blankName (saracardoso/Metabolic_Models), a genome-scale metabolic model of Homo sapiens: subsystems with one or two reactions

Fatty acid desaturation (odd-chain)
1. MAR02288, EC 1.14.19.1
   H+ + heptadecanoyl-CoA + NADPH + O2 -> (10Z)-heptadecenoyl-CoA + 2 H2O + NADP+  (cytosol)
   Genes: SCD or SCD5
2. MAR02289, EC 1.14.19.1
   H+ + heptadecanoyl-CoA + NADPH + O2 -> 9-heptadecenoyl-CoA + 2 H2O + NADP+  (cytosol)
   Genes: SCD or SCD5

Lipoic acid metabolism
1. MAR06397, EC 1.8.1.4
   H+ + lipoic acid + NADH <-> dihydrolipoate + NAD+  (cytosol)
   Genes: DLD

Beta oxidation of odd-chain fatty acids (peroxisomal)
1. MAR03056
   10 CoA + 10 H2O + 10 NAD+ + 10 O2 + tricosanoyl-CoA -> 10 acetyl-CoA + 10 H+ + 10 H2O2 + 10 NADH + propanoyl-CoA  (peroxisome)
   Evidence: PMID 16756494 Closed in the default model.

Urea cycle
1. Carbon-Dioxide:Ammonia Ligase (ADP-Forming, Carbamate-Phosphorylating), EC 6.3.4.16
   2 ATP + CO2 + H2O + NH4+ -> 2 ADP + carbamoyl-phosphate + 3 H+ + Pi  (mitochondria)
   Genes: CPS1
   Evidence: PMID 15897806, 175068, 2893372, 3886433, 4347313, 7248316 Closed in the default model.
2. RE0691C
   4-aminobutanal <-> 1-pyrroline + H2O  (cytosol)
   Evidence: PMID 10047787, 7040832

Vitamin C metabolism
1. RE2898C, EC 1.1.1.188
   monodehydroascorbate -> dehydroascorbic acid + H+  (cytosol)
   Evidence: PMID 11160563

Vitamin B2 metabolism
1. FAD Diphosphatase
   FAD + H2O -> AMP + 2 H+ + FMN  (extracellular)
   Genes: ENPP1 Closed in the default model.

CoA catabolism
1. Lysosomal Acid Phosphorylase (CoA)
   H2O + CoA -> Pi + dephospho-CoA  (extracellular) Closed in the default model.

Hippurate metabolism
1. Benzoyl Coenzyme A Formation
   ATP + CoA + benzoate -> AMP + PPi + Benzoyl Coenzyme A  (mitochondria)
   Evidence: PMID 20849615, 23342949 Closed in the default model.
2. Hippurate (Benzoylglycinate) Formation
   glycine + Benzoyl Coenzyme A -> CoA + H+ + hippurate  (mitochondria)
   Evidence: PMID 20849615, 23342949 Closed in the default model.